One subsystem of KBase model GCF_000831645.3, a genome-scale metabolic model of Companilactobacillus heilongjiangensis: 6 reactions and 1 gene.
The model file names no subsystems; reactions are grouped by the subsystem or pathway that their identifiers have in BiGG, VMH, KEGG or MetaCyc, so a group may be only a fragment of its pathway.

1. Hexanoyl-CoA:acetyl-CoA C-acyltransferase, EC 2.3.1.16
   Acetyl-CoA + Hexanoyl-CoA <=> CoA + 3-Oxooctanoyl-CoA  (cytosol)
   Genes: JP39_RS08760

2. Octanoyl-CoA:acetyl-CoA C-acyltransferase, EC 2.3.1.16
   Acetyl-CoA + Octanoyl-CoA <=> CoA + 3-Oxodecanoyl-CoA  (cytosol)
   Genes: JP39_RS08760

3. myristoyl-CoA:acetylCoA C-myristoyltransferase, EC 2.3.1.155, 2.3.1.16
   Acetyl-CoA + Myristoyl-CoA <=> CoA + 3-Oxopalmitoyl-CoA  (cytosol)
   Genes: JP39_RS08760

4. Decanoyl-CoA:acetyl-CoA C-acyltransferase, EC 2.3.1.16
   Acetyl-CoA + Decanoyl-CoA <=> CoA + 3-Oxododecanoyl-CoA  (cytosol)
   Genes: JP39_RS08760

5. butanoyl-CoA:acetyl-CoA C-butanoyltransferase, EC 2.3.1.16, 2.3.1.9
   Acetyl-CoA + Butyryl-CoA <=> CoA + 3-Oxohexanoyl-CoA  (cytosol)
   Genes: JP39_RS08760 or JP39_RS08760

6. Lauroyl-CoA:acetyl-CoA C-acyltransferase, EC 2.3.1.16
   Acetyl-CoA + Lauroyl-CoA <=> CoA + 3-Oxotetradecanoyl-CoA  (cytosol)
   Genes: JP39_RS08760

Subsystem: Fatty acid elongation